One subsystem of AGORA2 Salmonella enterica subsp enterica serovar Enteritidis str 561362 1 1, a genome-scale metabolic model of Salmonella enterica subsp enterica serovar Enteritidis str 561362 1 1, version 2.01: 9 reactions and 8 genes.

reaction | equation | compartment | EC | gene rule | PMID
Ferrochelatase, Cytosol | Fe2+ + Protoporphyrin -> 2 proton + Protoheme | cytosol | - | SEEE6211_RS45400 | -
Heme O synthase | Farnesyl diphosphate + Water + Protoheme -> Heme O + Diphosphate | cytosol | 2.5.1.- | SEEE6211_RS45635 | -
glutamate-1-semialdehyde aminotransferase | L-Glutamate 1-semialdehyde <-> 5-Amino-4-oxopentanoate | cytosol | 5.4.3.8 | SEEE6211_RS25825 | -
Porphobilinogen Synthase | 2 5-Amino-4-oxopentanoate -> 2 Water + proton + Porphobilinogen | cytosol | 4.2.1.24 | SEEE6211_RS45975 | -
Hydroxymethylbilane Synthase | Water + 4 Porphobilinogen -> Hydroxymethylbilane + 4 Ammonium | cytosol | 2.5.1.61, 4.3.1.8 | SEEE6211_RS37650 | -
Uroporphyrinogen-Iii Synthase | Hydroxymethylbilane -> Water + Uroporphyrinogen III | cytosol | 4.2.1.75 | SEEE6211_RS37645 | -
Uroporphyrinogen Decarboxylase (Uroporphyrinogen Iii) | 4 proton + Uroporphyrinogen III -> 4 Carbon dioxide + Coproporphyrinogen III | cytosol | 4.1.1.37 | SEEE6211_RS44070 | -
Coproporphyrinogen Oxidase (O2 Required) | Coproporphyrinogen III + 2 proton + O2 -> 2 Carbon dioxide + 2 Water + Protoporphyrinogen IX | cytosol | 1.3.3.3 | SEEE6211_RS31705 | -
uroporphyrinogen decarboxylase (uroporphyrinogen I) | UroporphyrinogenI + 4 proton -> 4 Carbon dioxide + Coproporphyrinogen I | cytosol | 4.1.1.37 | SEEE6211_RS44070 | -

Subsystem: Heme synthesis